One subsystem of Gut microbiome atlas model msp_0030, a genome-scale metabolic model of Klebsiella pneumoniae (metagenomic species pangenome msp_0030): 53 reactions.
The model file names no subsystems; reactions are grouped by the subsystem or pathway that their identifiers have in BiGG, VMH, KEGG or MetaCyc, so a group may be only a fragment of its pathway.

1. rxn00107, EC 2.7.4.6
   ATP + 2'-Deoxy-5-hydroxymethylcytidine-5'-diphosphate <-> ADP + 2'-Deoxy-5-hydroxymethylcytidine-5'-triphosphate  (cytosol)

2. ATP:nucleoside-diphosphate phosphatransferase, EC 2.7.4.6
   ATP + UDP <-> ADP + UTP  (cytosol)

3. UTP:cytidine 5'-phosphotransferase, EC 2.7.1.48
   UTP + Cytidine -> UDP + CMP  (cytosol)

4. UTP:ammonia ligase(ADP-forming), EC 6.3.4.2
   ATP + NH3 + UTP <-> ADP + Phosphate + CTP + 2 H+  (cytosol)

5. ATP:nucleoside-diphosphate phosphatransferase, EC 2.7.4.6
   ATP + CDP <-> ADP + CTP  (cytosol)

6. UTP:ammonia ligase(ADP-forming), EC 6.3.4.2
   H2O + ATP + L-Glutamine + UTP -> ADP + Phosphate + L-Glutamate + CTP + 2 H+  (cytosol)

7. UTP:uridine 5'-phosphotransferase, EC 2.7.1.48
   UTP + Uridine -> UDP + UMP  (cytosol)

8. ATP:nucleoside-phosphate phosphotransferase, EC 2.7.4.4, 2.7.4.14, 2.7.4.22, 2.7.4.-
   ATP + UMP <-> ADP + UDP  (cytosol)

9. Uridine 5'-monophosphate phosphohydrolase, EC 3.1.3.5, 3.1.3.5
   H2O + UMP -> Phosphate + H+ + Uridine  (cytosol)

10. ATP:uridine 5'-phosphotransferase, EC 2.7.1.48
   ATP + Uridine -> ADP + UMP  (cytosol)

11. Orotidine-5'-phosphate carboxy-lyase, EC 4.1.1.23
   H+ + Orotidylic acid <-> CO2 + UMP  (cytosol)

12. GTP:uridine 5'-phosphotransferase, EC 2.7.1.48
   GTP + Uridine -> GDP + UMP  (cytosol)

13. ITP:uridine 5'-phosphotransferase, EC 2.7.1.48
   ITP + Uridine -> IDP + UMP  (cytosol)

14. Uridine:orthophosphate ribosyltransferase, EC 2.4.2.2, 2.4.2.3
   Phosphate + H+ + Uridine <-> Uracil + Ribose 1-phosphate  (cytosol)

15. UMP:pyrophosphate phosphoribosyltransferase, EC 2.4.2.9
   Uracil + PRPP -> PPi + UMP  (cytosol)

16. deoxyuridine:orthophosphate 2-deoxy-D-ribosyltransferase, EC 2.4.2.1, 2.4.2.4, 2.4.2.23, 2.4.2.2
   Phosphate + H+ + Deoxyuridine <-> Uracil + deoxyribose-1-phosphate  (cytosol)

17. Thymidine:orthophosphate deoxyribosyltransferase, EC 2.4.2.4
   Phosphate + H+ + Thymidine <-> Thymine + deoxyribose-1-phosphate  (cytosol)

18. Cytidine:orthophosphate alpha-D-ribosyltransferase, EC 2.4.2.2
   Phosphate + H+ + Cytidine <-> Cytosine + Ribose 1-phosphate  (cytosol)

19. Cytidine-5'-monophosphate phosphoribo(deoxyribo)hydrolase, EC 3.2.2.10
   H2O + CMP <-> ribose-5-phosphate + Cytosine  (cytosol)

20. Cytosine aminohydrolase, EC 3.5.4.1
   H2O + H+ + Cytosine -> NH3 + Uracil  (cytosol)

21. dGTP:uridine 5'-phosphotransferase, EC 2.7.1.48
   dGTP + Uridine -> UMP + dGDP  (cytosol)

22. dUTP:uridine 5'-phosphotransferase, EC 2.7.1.48
   Uridine + dUTP -> UMP + dUDP  (cytosol)

23. ATP:nucleoside-diphosphate phosphatransferase, EC 2.7.4.6
   ATP + dUDP <-> ADP + dUTP  (cytosol)

24. dUTP nucleotidohydrolase, EC 3.6.1.19, 3.6.1.23
   H2O + dUTP -> PPi + dUMP  (cytosol)

25. 5'-nucleotidase (dUMP), EC 3.1.3.5, 3.1.3.5
   H2O + dUMP -> Phosphate + H+ + Deoxyuridine  (cytosol)

26. ATP:deoxyuridine 5'-phosphotransferase, EC 2.7.1.21
   ATP + Deoxyuridine -> ADP + dUMP  (cytosol)

27. dUTP:cytidine 5'-phosphotransferase, EC 2.7.1.48
   dUTP + Cytidine -> CMP + dUDP  (cytosol)

28. Ribonucleotide reductase: UTP, EC 1.17.4.2
   UTP + trdrd -> H2O + dUTP + trdox  (cytosol)

29. Cytidine-5'-monophosphate phosphohydrolase, EC 3.1.3.5, 3.1.3.5
   H2O + CMP -> Phosphate + H+ + Cytidine  (cytosol)

30. ATP:cytidine 5'-phosphotransferase, EC 2.7.1.48
   ATP + Cytidine -> ADP + CMP  (cytosol)

31. GTP:cytidine 5'-phosphotransferase, EC 2.7.1.48
   GTP + Cytidine -> GDP + CMP  (cytosol)

32. ITP:cytidine 5'-phosphotransferase, EC 2.7.1.48
   ITP + Cytidine -> CMP + IDP  (cytosol)

33. Cytidine aminohydrolase, EC 3.5.4.5
   H2O + H+ + Cytidine -> NH3 + Uridine  (cytosol)

34. dGTP:cytidine 5'-phosphotransferase, EC 2.7.1.48
   dGTP + Cytidine -> CMP + dGDP  (cytosol)

35. ATP:CMP phosphotransferase, EC 2.7.4.14
   ATP + CMP <-> ADP + CDP  (cytosol)

36. Carbon-dioxide:L-glutamine amido-ligase (ADP-forming,, EC 6.3.5.5
   H2O + 2 ATP + L-Glutamine + H2CO3 -> 2 ADP + Phosphate + L-Glutamate + H+ + Carbamoylphosphate  (cytosol)

37. Carbamoyl-phosphate:L-aspartate carbamoyltransferase, EC 2.1.3.2
   L-Aspartate + Carbamoylphosphate -> Phosphate + 2 H+ + N-Carbamoyl-L-aspartate  (cytosol)

38. (S)-Dihydroorotate amidohydrolase, EC 3.5.2.3
   H2O + S-Dihydroorotate <-> H+ + N-Carbamoyl-L-aspartate  (cytosol)

39. N-Carbamoyl-beta-alanine amidohydrolase, EC 3.5.1.6
   H2O + 2 H+ + 3-Ureidopropanoate -> CO2 + NH3 + beta-Alanine  (cytosol)

40. P1,P4-Bis(5'-nucleosyl)-tetraphosphate nucleotidohydrolase, EC 3.6.1.17
   H2O + UppppU -> UTP + UMP  (cytosol)

41. 5-Methylcytosine aminohydrolase, EC 3.5.4.1
   H2O + H+ + 5-Methylcytosine -> NH3 + Thymine  (cytosol)

42. ATP:dTMP phosphotransferase, EC 2.7.4.12, 2.7.4.9
   ATP + dTMP <-> ADP + dTDP  (cytosol)

43. Deoxycytidine aminohydrolase, EC 3.5.4.14, 3.5.4.5
   H2O + H+ + Deoxycytidine -> NH3 + Deoxyuridine  (cytosol)

44. 2',3'-Cyclic UMP 3'-nucleotidohydrolase, EC 3.1.4.16
   H2O + 2',3'-Cyclic UMP -> 3'-UMP  (cytosol)

45. Uridine 3'-monophosphate phosphohydrolase, EC 3.1.3.6
   H2O + 3'-UMP -> Phosphate + H+ + Uridine  (cytosol)

46. 2',3'-Cyclic CMP 3'-nucleotidohydrolase, EC 3.1.4.16
   H2O + 2',3'-Cyclic CMP -> 3'-CMP  (cytosol)

47. Cytidine 3'-phosphate phosphohydrolase, EC 3.1.3.6
   H2O + 3'-CMP -> Phosphate + H+ + Cytidine  (cytosol)

48. 3-Ureidoisobutyrate amidohydrolase, EC 3.5.1.6
   H2O + 2 H+ + 3-Ureidoisobutyrate -> CO2 + NH3 + 3-Aminoisobutanoate  (cytosol)

49. TRDR, EC 1.6.4.5, 1.8.1.9
   NADP + trdrd -> NADPH + H+ + trdox  (cytosol)

50. 2'-Deoxyuridine 5'-diphosphate:oxidized-thioredoxin, EC 1.17.4.1
   UDP + trdrd -> H2O + dUDP + trdox  (cytosol)

51. (S)-Dihydroorotate:oxygen oxidoreductase, EC 1.3.3.1, 1.3.99.11
   O2 + S-Dihydroorotate -> H2O2 + Orotate  (cytosol)

52. (S)-Dihydroorotate:(acceptor) oxidoreductase, EC 1.3.1.14, 1.3.99.11, 1.3.3.2
   NADH + H+ + Orotate -> NAD + S-Dihydroorotate  (cytosol)

53. Orotidine-5'-phosphate:pyrophosphate phosphoribosyltransferase, EC 2.4.2.10
   PRPP + Orotate -> PPi + Orotidylic acid  (cytosol)

Subsystem: Pyrimidine metabolism